Phosphatidylethanolamine Biosynthesis PE(22:5(7Z,10Z,13Z,16Z,19Z)/20:0) (PW133346)

Organism: Mus musculus
Category: Metabolic
Propagated by homology from PW016664

Summary:
Phosphatidylethanolamines (PE) are a class of phospholipids that incorporate a phosphoric acid headgroup into a diacylglycerol backbone. They are the second most abundant phospholipid in eukaryotic cell membranes, and contrary to phosphatidylcholine, it is concentrated with phosphatidylserine in the cell membrane's inner leaflet. In Homo sapiens, there exist two phosphatidylethanolamine biosynthesis pathways. In the visualization, all enzymes that are dark green in colour are membrane-localized. The first pathway synthesizes phosphatidylethanolamine from ethanolamine via the Kennedy pathway. First, the cytosol-localized enzyme choline/ethanolamine kinase catalyzes the conversion of choline into phosphocholine. Second, choline-phosphate cytidylyltransferase, localized to the endoplasmic reticulum membrane, catalyzes the conversion of phosphocholine to CDP-choline. Last, choline/ethanolaminephosphotransferase catalyzes phosphatidylcholine biosynthesis from CDP-choline. It requires either magnesium or manganese ions as cofactors. Phosphatidylethanolamine is also synthesized from phosphatidylserine at the mitochondrial inner membrane by phosphatidylserine decarboxylase. Phosphatidylserine, itself, is synthesized using a base-exchange reaction with phosphatidylcholine. This reaction is catalyzed by phosphatidylserine synthase which is located in the endoplasmic reticulum membrane.

Reactions among these elements:
1. Ethanolamine + Adenosine triphosphate => O-Phosphoethanolamine + Adenosine diphosphate + Hydrogen Ion; enzyme: Choline/ethanolamine kinase (Chka)
2. Cytidine triphosphate + O-Phosphoethanolamine => Pyrophosphate + CDP-ethanolamine; enzyme: Ethanolamine-phosphate cytidylyltransferase (Pcyt2)
3. CDP-ethanolamine + DG(22:5(7Z,10Z,13Z,16Z,19Z)/20:0/0:0) => Cytidine monophosphate + PE(22:5(7Z,10Z,13Z,16Z,19Z)/20:0); enzyme: Choline/ethanolaminephosphotransferase
4. PC(22:5(7Z,10Z,13Z,16Z,19Z)/20:0) + L-Serine => Choline + PS(22:5(7Z,10Z,13Z,16Z,19Z)/20:0); enzyme: Phosphatidylserine synthase
5. PS(22:5(7Z,10Z,13Z,16Z,19Z)/20:0) => PE(22:5(7Z,10Z,13Z,16Z,19Z)/20:0) + Carbon dioxide; enzyme: Phosphatidylserine decarboxylase

Proteins:
Ethanolamine-phosphate cytidylyltransferase (Pcyt2, Q922E4)

Metabolites:
Adenosine diphosphate; Adenosine triphosphate; Carbon dioxide; CDP-ethanolamine; Choline; Cytidine monophosphate; Cytidine triphosphate; DG(22:5(7Z,10Z,13Z,16Z,19Z)/20:0/0:0); Ethanolamine; Hydrogen Ion; L-Serine; O-Phosphoethanolamine; PC(22:5(7Z,10Z,13Z,16Z,19Z)/20:0); PE(22:5(7Z,10Z,13Z,16Z,19Z)/20:0); Phosphatidylcholine; PS(22:5(7Z,10Z,13Z,16Z,19Z)/20:0); Pyrophosphate